MetaCyc:L-valine biosynthesis in an organism or community that the file does not name
Subsystem of Model Exported from COBRA Toolbox (emilpaulitz/PCM), a genome-scale metabolic model of an organism or community that the file does not name. It holds 9 reactions and 4 genes.

1. pyruvate:pyruvate acetaldehydetransferase (decarboxylating); (R00006), EC 2.2.1.6
   2 Pyruvate + H+, proton + 1.04377 prot_G00756 -> 2-Acetolactate + CO2, carbon dioxide  (chloroplast)
   Genes: ATws_4_3G43950

2. 2,3-Dihydroxy-3-methylbutanoate:NADP+ oxidoreductase (isomerizing) (R03051), EC 1.1.1.86
   NADPH + H+, proton + 2-Acetolactate + 10.5407 prot_G00875 -> NADP+ + (R)-2,3-dihydroxy-3-methylbutanoate  (chloroplast)
   Genes: ATws_4_3G53660

3. 2,3-Dihydroxy-3-methylbutanoate:NADP+ oxidoreductase (isomerizing) (reversible) (R03051_REV), EC 1.1.1.86
   NADP+ + (R)-2,3-dihydroxy-3-methylbutanoate + 3.27932 prot_G00875 -> NADPH + H+, proton + 2-Acetolactate  (chloroplast)
   Genes: ATws_4_3G53660

4. (R)-2,3-dihydroxy-3-methylbutanoate:NADP+ oxidoreductase (isomerizing) (reversible) (R04439_REV), EC 1.1.1.86
   NADPH + H+, proton + 2-Acetolactate + 10.5407 prot_G00875 -> NADP+ + (R)-2,3-dihydroxy-3-methylbutanoate  (chloroplast)
   Genes: ATws_4_3G53660

5. (R)-2,3-dihydroxy-3-methylbutanoate:NADP+ oxidoreductase (isomerizing) (R04439), EC 1.1.1.86
   NADP+ + (R)-2,3-dihydroxy-3-methylbutanoate + 3.27932 prot_G00875 -> NADPH + H+, proton + 2-Acetolactate  (chloroplast)
   Genes: ATws_4_3G53660

6. (R)-2,3-Dihydroxy-3-methylbutanoate hydro-lyase (R04441), EC 4.2.1.9
   (R)-2,3-dihydroxy-3-methylbutanoate + 0.599089 prot_G00938 -> H2O, water + 3-Methyl-2-oxobutanoate  (chloroplast)
   Genes: ATws_4_3G32930

7. (R)-2,3-Dihydroxy-3-methylbutanoate hydro-lyase (reversible) (R04441_REV), EC 4.2.1.9
   H2O, water + 3-Methyl-2-oxobutanoate + 0.599089 prot_G00938 -> (R)-2,3-dihydroxy-3-methylbutanoate  (chloroplast)
   Genes: ATws_4_3G32930

8. L-Valine:2-oxoglutarate aminotransferase (reversible) (R01214_REV), EC 2.6.1.42
   Glutamate + 3-Methyl-2-oxobutanoate + 0.0598643 prot_G00666 -> alpha-Ketoglutarate, 2-Oxoglutarate + L-Valine  (chloroplast)
   Genes: ATws_4_3G45020

9. L-Valine:2-oxoglutarate aminotransferase (R01214), EC 2.6.1.42
   alpha-Ketoglutarate, 2-Oxoglutarate + L-Valine + 0.0846861 prot_G00666 -> Glutamate + 3-Methyl-2-oxobutanoate  (chloroplast)
   Genes: ATws_4_3G45020